# Glutathione metabolism - Paenibacillus polymyxa M1
KEGG pathway ppo00480
Organism: Paenibacillus polymyxa M1 (Prokaryotes > Bacteria > Bacilli > Paenibacillus)
Derived from the reference map by orthology, which does not show that the pathway is active here.
Class: Metabolism > Metabolism of other amino acids

Reactions
Glutathione => Glutathione disulfide. Hydrogen peroxide + 2 Glutathione <=> Glutathione disulfide + 2 H2O (R00274, EC 1.11.1.9). Catalysed by glutathione peroxidase: bsaA1 (PPM_1208), bsaA3 (PPM_2854), bsaA5 (PPM_4668), gpo (PPM_4933).
NADP+ => NADPH. Isocitrate + NADP+ <=> 2-Oxoglutarate + CO2 + NADPH + H+ (R00267, EC 1.1.1.42). Catalysed by isocitrate dehydrogenase: citC (PPM_1575).
NADP+ => NADPH. 6-Phospho-D-gluconate + NADP+ <=> D-Ribulose 5-phosphate + CO2 + NADPH + H+ (R01528, EC 1.1.1.44). Catalysed by 6-phosphogluconate dehydrogenase: gnd1 (PPM_2037), gnd3 (PPM_3176).
NADP+ => NADPH. beta-D-Glucose 6-phosphate + NADP+ <=> D-Glucono-1,5-lactone 6-phosphate + NADPH + H+ (R02736, EC 1.1.1.363, 1.1.1.49). Catalysed by glucose-6-phosphate 1-dehydrogenase: zwf1 (PPM_2036), zwf3 (PPM_4184).
Putrescine => Spermidine. S-Adenosylmethioninamine + Putrescine <=> 5'-Methylthioadenosine + Spermidine (R01920, EC 2.5.1.16). Catalysed by spermidine synthase: speE (PPM_0114).
Cadaverine => Aminopropylcadaverine. S-Adenosylmethioninamine + Cadaverine <=> 5'-Methylthioadenosine + Aminopropylcadaverine (R08359, EC 2.5.1.16). Catalysed by spermidine synthase: speE.
